Glucosinolate biosynthesis in Haloquadratum walsbyi (strain DSM 16854 / JCM 12705 / C23)
Subsystem of Path2Models BMID000000142092, a genome-scale metabolic model of Haloquadratum walsbyi (strain DSM 16854 / JCM 12705 / C23). It holds 3 reactions and 2 genes.
The model assigns no subsystems; reactions are grouped by the KEGG pathway of their KEGG reaction, so a group may be only a fragment of its pathway. Arrows are two-way because the pipeline did not curate directions.

reaction | equation | compartment | EC | gene rule | PMID
L-Valine:2-oxoglutarate aminotransferase | 3-methyl-2-oxobutanoate + L-glutamate <=> L-valine zwitterion + 2-oxoglutarate | intracellular | 2.6.1.42, 2.6.1.6 | HQRW_RS01295 [Hqrw_1276] or HQRW_RS12520 [Hqrw_3795] | -
L-Isoleucine:2-oxoglutarate aminotransferase | 2-oxoglutarate + L-isoleucine zwitterion <=> (S)-3-methyl-2-oxovalerate + L-glutamate | intracellular | 2.6.1.42, 2.6.1.67 | HQRW_RS01295 [Hqrw_1276] or HQRW_RS12520 [Hqrw_3795] | -
L-Leucine:2-oxoglutarate aminotransferase | 4-methyl-2-oxopentanoate + L-glutamate <=> L-leucine zwitterion + 2-oxoglutarate | intracellular | 2.6.1.42, 2.6.1.6, 2.6.1.67 | HQRW_RS01295 [Hqrw_1276] or HQRW_RS12520 [Hqrw_3795] | -